Starch and sucrose metabolism in Escherichia coli 9 0111
Subsystem of AGORA2 Escherichia coli 9 0111, a genome-scale metabolic model of Escherichia coli 9 0111, version 2.01. It holds 23 reactions and 31 genes.

1. 1,4-beta-D-Glucan glucohydrolase (BGLA), EC 3.2.1.21
   cellobiose + H2O => 2 D-glucose  (cytosol)
   Genes: WP_000871517.1
   MetaNetX MNXR6106

2. beta-glucosidase (methyl-alpha-D-glucoside) (MADGBG), EC 3.2.1.21
   H2O + alpha-Methyl-D-glucoside <=> D-glucose + methanol  (cytosol)
   Genes: WP_000871517.1
   MetaNetX MNXR94312

3. beta-glucosidase (MBDGBG), EC 3.2.1.21
   H2O + beta-Methylglucoside <=> D-glucose + methanol  (cytosol)
   Genes: WP_000871517.1
   MetaNetX MNXR94313

4. Maltose phosphorylase (MLTP4), EC 2.4.1.8
   Maltose + phosphate <=> beta D-Glucose 1-phosphate + D-glucose  (cytosol)
   Genes: EC90111_RS17315 and EC90111_RS17315
   MetaNetX MNXR93724

5. alpha,alpha-Trehalose:orthophosphate beta-D-glucosyltransferase (TREGLUDR2), EC 2.4.1.64
   phosphate + Trehalose <=> beta D-Glucose 1-phosphate + D-glucose  (cytosol)
   Genes: EC90111_RS17315 and EC90111_RS17315
   MetaNetX MNXR93767

6. Sucrose:sucrose 1F-beta-D-fructosyltransferase (S1FBFRCTSLT)
   2 Sucrose <=> 1F-beta-D-Fructosylsucrose + D-glucose  (cytosol)
   Genes: EC90111_RS14110 or WP_001297200.1

7. beta-glucoside kinase, cellobiose kinase (CELLBK)
   ATP + cellobiose => 6-Phospho-beta-D-glucosyl-(1,4)-D-glucose + ADP + H+  (cytosol)
   Genes: EC90111_RS25600 or WP_001116593.1
   MetaNetX MNXR26477

8. glycogen synthase (ADPGlc) (GLCS1), EC 2.4.1.21
   ADP alpha-D-glucoside(2-) => ADP + Glycogen + H+  (cytosol)
   Genes: EC90111_RS16105
   MetaNetX MNXR80378

9. glycogen phosphorylase (GLCP)
   Glycogen + phosphate => D-Glucose 1-phosphate  (cytosol)
   Genes: (EC90111_RS16170 or WP_000081909.1) or (WP_000993449.1 or EC90111_RS16110)
   MetaNetX MNXR93939

10. 3 phospho D glyceroyl phosphate alpha D glucose 1 phosphate 6 phosphotransferase (G16BPSi)
   3-Phospho-D-glyceroyl phosphate + D-Glucose 1-phosphate => 3-Phospho-D-glycerate + Alpha-D-Glucose 1,6-bisphosphate  (cytosol)
   Genes: EC90111_RS18240

11. D Glucose 1 phosphate D glucose 1 phosphate 6 phosphotransferase irreversible (G1PPTi)
   2 D-Glucose 1-phosphate + H+ => Alpha-D-Glucose 1,6-bisphosphate + D-glucose  (cytosol)
   Genes: WP_001296796.1

12. Maltodextrin phosphorylase (maltopentaose) (MLTP1), EC 2.4.1.1
   maltopentaose + phosphate <=> D-Glucose 1-phosphate + Maltotetraose  (cytosol)
   Genes: WP_000081909.1 or EC90111_RS16170
   MetaNetX MNXR83380

13. Maltodextrin phosphorylase (maltohexaose) (MLTP2), EC 2.4.1.1
   Maltohexaose + phosphate <=> D-Glucose 1-phosphate + maltopentaose  (cytosol)
   Genes: WP_000081909.1 or EC90111_RS16170
   MetaNetX MNXR39735

14. Maltodextrin phosphorylase (maltoheptaose) (MLTP3), EC 2.4.1.1
   maltoheptaose + phosphate <=> D-Glucose 1-phosphate + Maltohexaose  (cytosol)
   Genes: WP_000081909.1 or EC90111_RS16170
   MetaNetX MNXR39736

15. maltose-6-phosphate hydrolase (MALT6PH), EC 3.2.1.122
   H2O + Maltose 6-phosphate => D-Glucose 6-phosphate + D-glucose  (cytosol)
   Genes: EC90111_RS05010
   MetaNetX MNXR93691

16. alpha,alpha-trehalose-phosphate synthase (UDP-forming) (TRE6PS), EC 2.4.1.15
   D-Glucose 6-phosphate + UDPglucose => H+ + alpha,alpha-Trehalose 6-phosphate + UDP  (cytosol)
   Genes: EC90111_RS00460
   MetaNetX MNXR69996

17. trehalose-6-phosphate hydrolase (TRE6PH), EC 3.2.1.93
   H2O + alpha,alpha-Trehalose 6-phosphate => D-Glucose 6-phosphate + D-glucose  (cytosol)
   Genes: EC90111_RS08620
   MetaNetX MNXR93690

18. trehalose-phosphatase (TRE6PP), EC 3.1.3.12
   H2O + alpha,alpha-Trehalose 6-phosphate => phosphate + Trehalose  (cytosol)
   Genes: EC90111_RS00465
   MetaNetX MNXR5121

19. maltose trehalose isomerase (MTI), EC 5.4.99.16
   Trehalose <=> Maltose  (cytosol)
   Genes: WP_000073248.1 or EC90111_RS23965
   MetaNetX MNXR3648

20. Alpha-Glucosidase (MALT), EC 3.2.1.20
   H2O + Maltose => 2 D-glucose  (cytosol)
   Genes: WP_000695479.1 or EC90111_RS02480 or (EC90111_RS11385 or WP_000648992.1)
   KEGG R00028; MetaNetX MNXR101350

21. maltose O-acetyltransferase (MALTATr), EC 2.3.1.79
   Acetyl-CoA + Maltose <=> Acetyl-maltose + CoA  (cytosol)
   Genes: WP_000102578.1 or EC90111_RS02770
   MetaNetX MNXR3392

22. Alpha, Alpha-Trehalase (TREH), EC 3.2.1.28
   H2O + Trehalose => 2 D-glucose  (cytosol)
   Genes: (EC90111_RS24465 or WP_000934218.1) or EC90111_RS10760 or (EC90111_RS15360 or WP_000945878.1)
   KEGG R06103; MetaNetX MNXR95163

23. UDPglucose Pyrophosphohydrolase (UDPGP), EC 3.6.1.45, 3.6.1.8, 3.6.1.9
   H2O + UDPglucose => D-Glucose 1-phosphate + 2 H+ + UMP  (cytosol)
   Genes: EC90111_RS02860
   KEGG R00287; MetaNetX MNXR105070